Glycine, serine and threonine metabolism in Klebsiella pneumoniae subsp. pneumoniae 1084
Subsystem of Path2Models BMID000000142141, a genome-scale metabolic model of Klebsiella pneumoniae subsp. pneumoniae 1084. It holds 38 reactions and 49 genes.
The model assigns no subsystems; reactions are grouped by the KEGG pathway of their KEGG reaction, so a group may be only a fragment of its pathway. Arrows are two-way because the pipeline did not curate directions.

1. L-2,4-diaminobutyrate:2-oxoglutarate 4-aminotransferase, EC 2.6.1.-, 2.6.1.76
   2-oxoglutarate + L-2,4-diazaniumylbutyrate <-> L-aspartate 4-semialdehyde + L-glutamate  (intracellular)
   Genes: A79E_2434

2. L-Aspartate-4-semialdehyde:NADP+ oxidoreductase (phosphorylating), EC 1.2.1.11
   H(+) + 4-phosphonato-L-aspartic acid(2-) + NADPH <-> L-aspartate 4-semialdehyde + NADP(+) + phosphate  (intracellular)
   Genes: A79E_0315 or A79E_2461

3. L-Homoserine:NAD+ oxidoreductase, EC 1.1.1.3
   H(+) + NADH(2-) + L-aspartate 4-semialdehyde <-> L-homoserine zwitterion + NAD(+)  (intracellular)
   Genes: A79E_4289 or A79E_4954

4. ATP:L-homoserine O-phosphotransferase, EC 2.7.1.39
   H(+) + O-phosphonato-L-homoserine(2-) + ADP <-> ATP + L-homoserine zwitterion  (intracellular)
   Genes: A79E_4288

5. L-homoserine:NADP+ oxidoreductase, EC 1.1.1.3
   H(+) + L-aspartate 4-semialdehyde + NADPH <-> L-homoserine zwitterion + NADP(+)  (intracellular)
   Genes: A79E_4289 or A79E_4954

6. p-Cumic alcohol:NADP+ oxidoreductase, EC 1.2.1.8
   H2O + betaine aldehyde + NADP(+) <-> 2 H(+) + betaine + NADPH  (intracellular)
   Genes: A79E_3656

7. p-cumic alcohol:NAD+ oxidoreductase, EC 1.2.1.3, 1.2.1.8
   H2O + betaine aldehyde + NAD(+) <-> 2 H(+) + NADH(2-) + betaine  (intracellular)
   Genes: A79E_3656

8. Trimethylaminoacetate:L-homosysteine S-methyltransferase, EC 2.1.1.5
   homocysteine zwitterion + betaine <-> N,N-dimethylglycine zwitterion + L-methionine zwitterion  (intracellular)
   Genes: A79E_2088 or A79E_2618 or A79E_3975 or A79E_4786 or A79E_4863

9. 3-Phospho-D-glycerate:NAD+ 2-oxidoreductase, EC 1.1.1.95
   H(+) + NADH(2-) + 3-phospho-hydroxypyruvate <-> 3-phospho-D-glycerate + NAD(+)  (intracellular)
   Genes: A79E_0759 or A79E_2602 or A79E_3604 or A79E_4027

10. 2-Phospho-D-glycerate 2,3-phosphomutase, EC 5.4.2.1, 5.4.2.4
   3-phospho-D-glycerate <-> 2-phospho-D-glycerate  (intracellular)
   Genes: A79E_0159 or A79E_3477 or A79E_4298

11. ATP:(R)-glycerate 3-phosphotransferase, EC 2.7.1.31
   H(+) + 3-phospho-D-glycerate + ADP <-> D-glycerate + ATP  (intracellular)
   Genes: A79E_0579 or A79E_0968 or A79E_3793

12. D-Glycerate:NAD+ 2-oxidoreductase, EC 1.1.1.26, 1.1.1.29, 1.1.1.79, 1.1.1.81
   H(+) + NADH(2-) + 3-hydroxypyruvate <-> D-glycerate + NAD(+)  (intracellular)
   Genes: A79E_1124 or A79E_2928 or A79E_3176

13. D-Glycerate:NADP+ 2-oxidoreductase, EC 1.1.1.79, 1.1.1.81, 1.1.1.92
   H(+) + 3-hydroxypyruvate + NADPH <-> D-glycerate + NADP(+)  (intracellular)
   Genes: A79E_1124 or A79E_2928 or A79E_3176

14. R08558, EC 1.1.1.-, 1.1.1.1
   H(+) + betaine aldehyde + NADPH <-> NADP(+) + choline  (intracellular)
   Genes: A79E_3657

15. choline:acceptor 1-oxidoreductase, EC 1.1.99.1
   choline + an oxidized electron acceptor <-> AH2 + betaine aldehyde  (intracellular)
   Genes: A79E_3657

16. R08557, EC 1.1.1.-, 1.1.1.1, 1.1.99.1
   H(+) + NADH(2-) + betaine aldehyde <-> NAD(+) + choline  (intracellular)
   Genes: A79E_3657

17. L-threonine:NAD+ oxidoreductase, EC 1.1.1.103
   2 H(+) + NADH(2-) + L-2-amino-3-oxobutanoate <-> L-threonine zwitterion + NAD(+)  (intracellular)
   Genes: A79E_0155

18. dihydrolipoylprotein:NAD+ oxidoreductase, EC 1.8.1.4
   H(+) + NADH(2-) + lipoylprotein <-> dihydrolipoylprotein + NAD(+)  (intracellular)
   Genes: A79E_4021 or A79E_4178

19. S-aminomethyldihydrolipoylprotein:(6S)-tetrahydrofolate aminomethyltransferase (ammonia-forming), EC 2.1.2.10
   NH4(+) + dihydrolipoylprotein + (6R)-5,10-methylenetetrahydrofolate <-> (6S)-5,6,7,8-tetrahydrofolate + S(8)-aminomethyldihydrolipoylprotein  (intracellular)
   Genes: A79E_0766 or A79E_1226

20. glycine:lipoylprotein oxidoreductase (decarboxylating and acceptor-aminomethylating), EC 1.4.4.2
   CO(2) + S(8)-aminomethyldihydrolipoylprotein <-> glycine + lipoylprotein  (intracellular)
   Genes: A79E_0768

21. L-Allothreonine acetaldehyde-lyase, EC 4.1.2.48, 4.1.2.49, 4.1.2.5
   glycine + acetaldehyde <-> L-allothreonine zwitterion  (intracellular)
   Genes: A79E_3337

22. 5,10-Methylenetetrahydrofolate:glycine hydroxymethyltransferase, EC 2.1.2.1
   (6R)-5,10-methylenetetrahydrofolate + H2O + glycine <-> L-serine + (6S)-5,6,7,8-tetrahydrofolate  (intracellular)
   Genes: A79E_1226 or A79E_0766

23. L-serine hydro-lyase (adding homocysteine; L-cystathionine-forming), EC 4.2.1.22
   H2O + L-cystathionine dizwitterion <-> homocysteine zwitterion + L-serine  (intracellular)
   Genes: A79E_0713

24. O-phospho-L-serine phosphohydrolase, EC 3.1.3.2, 3.1.3.26, 3.1.3.3, 3.1.3.8
   H2O + O-phospho-L-serine <-> L-serine + phosphate  (intracellular)
   Genes: A79E_4305

25. L-serine ammonia-lyase, EC 4.2.1.13, 4.3.1.15, 4.3.1.17, 4.3.1.19
   NH4(+) + pyruvate <-> L-serine  (intracellular)
   Genes: A79E_0957 or A79E_1903 or A79E_1943 or A79E_4918

26. CDP-diacylglycerol:L-serine 3-phosphatidyltransferase, EC 2.7.8.8
   H(+) + CMP + 3-sn-phosphatidyl-L-serine <-> a CDP-diacylglycerol + L-serine  (intracellular)
   Genes: A79E_1194

27. L-serine hydro-lyase [adding 1-C-(indol-3-yl)glycerol 3-phosphate; L-tryptophan and glyceraldehyde-3-phosphate-forming], EC 4.2.1.20
   H2O + D-glyceraldehyde 3-phosphate + L-tryptophan zwitterion <-> L-serine + (1S,2R)-1-C-(indol-3-yl)glycerol 3-phosphate(2-)  (intracellular)
   Genes: A79E_2926 or A79E_2927

28. L-serine hydro-lyase (adding hydrogen sulfide, L-cysteine-forming), EC 4.2.1.22, 4.4.1.1
   H2O + L-cysteine zwitterion <-> H(+) + L-serine + hydrogen sulfide  (intracellular)
   Genes: A79E_0713

29. L-Serine:glyoxylate aminotransferase, EC 2.6.1.45
   L-serine + glyoxylate <-> glycine + 3-hydroxypyruvate  (intracellular)
   Genes: A79E_1226

30. L-threonine acetaldehyde-lyase (glycine-forming), EC 4.1.2.48, 4.1.2.5
   glycine + acetaldehyde <-> L-threonine zwitterion  (intracellular)
   Genes: A79E_3337

31. L-threonine ammonia-lyase (2-oxobutanoate-forming), EC 4.3.1.19
   NH4(+) + 2-oxobutanoate <-> L-threonine zwitterion  (intracellular)
   Genes: A79E_1943 or A79E_4918

32. O-phospho-L-homoserine phosphate-lyase (adding water;L-threonine-forming), EC 4.2.3.1, 4.2.99.2
   O-phosphonato-L-homoserine(2-) + H2O <-> L-threonine zwitterion + phosphate  (intracellular)
   Genes: A79E_4287

33. Acetyl-CoA:glycine C-acetyltransferase, EC 2.3.1.29, 2.3.1.37
   H(+) + CoA + L-2-amino-3-oxobutanoate <-> acetyl-CoA(4-) + glycine  (intracellular)
   Genes: A79E_0154

34. 3-Phosphoserine:2-oxoglutarate aminotransferase, EC 2.6.1.52
   2-oxoglutarate + O-phospho-L-serine <-> 3-phospho-hydroxypyruvate + L-glutamate  (intracellular)
   Genes: A79E_3303

35. ATP:L-aspartate 4-phosphotransferase, EC 2.7.2.4
   ATP + L-aspartate(1-) <-> 4-phosphonato-L-aspartic acid(2-) + ADP  (intracellular)
   Genes: A79E_4289 or A79E_4780 or A79E_4954

36. D-serine ammonia-lyase, EC 4.3.1.18
   NH4(+) + pyruvate <-> D-serine zwitterion  (intracellular)
   Genes: A79E_0025

37. aminoacetone:oxygen oxidoreductase(deaminating), EC 1.4.3.21, 1.4.3.4
   NH4(+) + hydrogen peroxide + methylglyoxal <-> ammonioacetone + H2O + dioxygen  (intracellular)
   Genes: A79E_2773

38. L-2,4-diaminobutanoate carboxy-lyase, EC 4.1.1.86
   H(+) + L-2,4-diazaniumylbutyrate <-> CO(2) + propane-1,3-diamine  (intracellular)
   Genes: A79E_2433